AGORA2 Streptococcus sp BS35b: Glutamate metabolism
Organism: Streptococcus sp BS35b
4 reactions and 4 genes.

1. glutamate racemase, EC 5.1.1.3
   D-Glutamate <-> L-glutamate  (cytosol)
   Genes: HMPREF1149_RS05555
   MetaNetX MNXR31606

2. Glutamine Synthetase, EC 6.3.1.2
   ATP + L-glutamate + Ammonium -> ADP + L-glutamine + proton + hydrogenphosphate  (cytosol)
   Genes: HMPREF1149_RS10245
   Rhea 16172; KEGG R00253; MetaNetX MNXR100024

3. L-Glutamate:NADP+ oxidoreductase (transaminating), EC 1.4.1.13
   2 L-glutamate + Nicotinamide adenine dinucleotide phosphate <-> 2-Oxoglutarate + L-glutamine + proton + Nicotinamide adenine dinucleotide phosphate - reduced  (cytosol)
   Genes: unknown gene and HMPREF1149_RS09450
   MetaNetX MNXR31609

4. glutamate dehydrogenase (NADP), EC 1.4.1.4
   L-glutamate + Water + Nicotinamide adenine dinucleotide phosphate <-> 2-Oxoglutarate + proton + Nicotinamide adenine dinucleotide phosphate - reduced + Ammonium  (cytosol)
   Genes: HMPREF1149_RS09870
   MetaNetX MNXR82980